Pathway: Purine metabolism - Palleronia sp. THAF1
KEGG pathway maru00230
Organism: Palleronia sp. THAF1 (Prokaryotes > Bacteria > Alphaproteobacteria > Palleronia)
Genes are placed on KEGG's reference pathway by orthology. The organism may not use every step.
Class: Metabolism > Nucleotide metabolism

## De novo purine biosynthesis, PRPP + glutamine => IMP (module M00048, complete in this genome)
(1) 5-Phospho-alpha-D-ribose 1-diphosphate + L-Glutamine => 5-Phosphoribosylamine. 5-Phosphoribosylamine + Diphosphate + L-Glutamate <=> L-Glutamine + 5-Phospho-alpha-D-ribose 1-diphosphate + H2O (R01072, EC 2.4.2.14). Catalysed by amidophosphoribosyltransferase: purF (FIU81_11840).
(2) 5-Phosphoribosylamine => 5'-Phosphoribosylglycinamide. ATP + 5-Phosphoribosylamine + Glycine <=> ADP + Orthophosphate + 5'-Phosphoribosylglycinamide (R04144, EC 6.3.4.13). Catalysed by phosphoribosylamine---glycine ligase: purD (FIU81_02115).
(3) 5'-Phosphoribosylglycinamide => 5'-Phosphoribosyl-N-formylglycinamide. 10-Formyltetrahydrofolate + 5'-Phosphoribosylglycinamide <=> Tetrahydrofolate + 5'-Phosphoribosyl-N-formylglycinamide (R04325, EC 2.1.2.2). Catalysed by phosphoribosylglycinamide formyltransferase 1: purN (FIU81_05800).
(4) 5'-Phosphoribosyl-N-formylglycinamide => 2-(Formamido)-N1-(5'-phosphoribosyl)acetamidine. ATP + 5'-Phosphoribosyl-N-formylglycinamide + L-Glutamine + H2O <=> ADP + Orthophosphate + 2-(Formamido)-N1-(5'-phosphoribosyl)acetamidine + L-Glutamate (R04463, EC 6.3.5.3). Catalysed by phosphoribosylformylglycinamidine synthase subunit PurS: FIU81_09560; phosphoribosylformylglycinamidine synthase subunit PurQ / glutaminase: purQ (FIU81_09550); phosphoribosylformylglycinamidine synthase subunit PurL: purL (FIU81_05955).
(5) 2-(Formamido)-N1-(5'-phosphoribosyl)acetamidine => Aminoimidazole ribotide. ATP + 2-(Formamido)-N1-(5'-phosphoribosyl)acetamidine <=> ADP + Orthophosphate + Aminoimidazole ribotide (R04208, EC 6.3.3.1). Catalysed by phosphoribosylformylglycinamidine cyclo-ligase: purM (FIU81_05795).
(6) Aminoimidazole ribotide => 5-Carboxyamino-1-(5-phospho-D-ribosyl)imidazole. ATP + Aminoimidazole ribotide + HCO3- <=> ADP + Orthophosphate + 5-Carboxyamino-1-(5-phospho-D-ribosyl)imidazole (R07404, EC 6.3.4.18). Catalysed by 5-(carboxyamino)imidazole ribonucleotide synthase: purK (FIU81_13135).
(7) 5-Carboxyamino-1-(5-phospho-D-ribosyl)imidazole <=> 1-(5-Phospho-D-ribosyl)-5-amino-4-imidazolecarboxylate (R07405, EC 5.4.99.18). Catalysed by 5-(carboxyamino)imidazole ribonucleotide mutase: purE (FIU81_13140).
(8) 1-(5-Phospho-D-ribosyl)-5-amino-4-imidazolecarboxylate <=> 1-(5'-Phosphoribosyl)-5-amino-4-(N-succinocarboxamide)-imidazole. ATP + 1-(5-Phospho-D-ribosyl)-5-amino-4-imidazolecarboxylate + L-Aspartate <=> ADP + Orthophosphate + 1-(5'-Phosphoribosyl)-5-amino-4-(N-succinocarboxamide)-imidazole (R04591, EC 6.3.2.6). Catalysed by phosphoribosylaminoimidazole-succinocarboxamide synthase: purC (FIU81_09565).
(9) 1-(5'-Phosphoribosyl)-5-amino-4-(N-succinocarboxamide)-imidazole <=> 1-(5'-Phosphoribosyl)-5-amino-4-imidazolecarboxamide. 1-(5'-Phosphoribosyl)-5-amino-4-(N-succinocarboxamide)-imidazole <=> Fumarate + 1-(5'-Phosphoribosyl)-5-amino-4-imidazolecarboxamide (R04559, EC 4.3.2.2). Catalysed by adenylosuccinate lyase: purB (FIU81_09950).
(10) 1-(5'-Phosphoribosyl)-5-amino-4-imidazolecarboxamide => 1-(5'-Phosphoribosyl)-5-formamido-4-imidazolecarboxamide. 10-Formyltetrahydrofolate + 1-(5'-Phosphoribosyl)-5-amino-4-imidazolecarboxamide <=> Tetrahydrofolate + 1-(5'-Phosphoribosyl)-5-formamido-4-imidazolecarboxamide (R04560, EC 2.1.2.3). Catalysed by phosphoribosylaminoimidazolecarboxamide formyltransferase / IMP cyclohydrolase: purH (FIU81_14445).
(11) 1-(5'-Phosphoribosyl)-5-formamido-4-imidazolecarboxamide <=> IMP. IMP + H2O <=> 1-(5'-Phosphoribosyl)-5-formamido-4-imidazolecarboxamide (R01127, EC 3.5.4.10). Catalysed by phosphoribosylaminoimidazolecarboxamide formyltransferase / IMP cyclohydrolase: purH.

## Adenine ribonucleotide degradation, AMP => Urate (module M00958, complete in this genome)
(1) AMP => IMP. Reaction R00181. No gene is listed for this step.
(2) IMP => Inosine. IMP + H2O <=> Inosine + Orthophosphate (R01126, EC 3.1.3.5). Catalysed by 5'/3'-nucleotidase: surE (FIU81_11855); 5'-nucleotidase / UDP-sugar diphosphatase: yfkN1 (FIU81_01455).
(3) From the substrate of step 1: AMP => Adenosine. AMP + H2O <=> Adenosine + Orthophosphate (R00183, EC 3.1.3.5). Catalysed by 5'/3'-nucleotidase: surE; 5'-nucleotidase / UDP-sugar diphosphatase: yfkN1.
(4) Adenosine => Inosine. Adenosine + H2O <=> Inosine + Ammonia (R01560, EC 3.5.4.4). Catalysed by adenosine deaminase: FIU81_01355; purine-nucleoside/S-methyl-5'-thioadenosine phosphorylase / adenosine deaminase: yfiH (FIU81_04445).
(5) Inosine <=> Hypoxanthine. Inosine + Orthophosphate <=> Hypoxanthine + alpha-D-Ribose 1-phosphate (R01863, EC 2.4.2.1). Catalysed by purine-nucleoside phosphorylase: punA (FIU81_04220); purine-nucleoside/S-methyl-5'-thioadenosine phosphorylase / adenosine deaminase: yfiH.
(6) Hypoxanthine => Xanthine. Hypoxanthine + NAD+ + H2O <=> Xanthine + NADH + H+ (R01768, EC 1.17.1.4). Catalysed by xanthine dehydrogenase YagR molybdenum-binding subunit: xdhA3 (FIU81_07520), xdhA1 (FIU81_00325); xanthine dehydrogenase YagS FAD-binding subunit: hcrB2 (FIU81_07525), hcrB1 (FIU81_00330); xanthine dehydrogenase small subunit: coxS1 (FIU81_03500); xanthine dehydrogenase large subunit: xdhA2 (FIU81_03495); xanthine dehydrogenase YagT iron-sulfur-binding subunit: cutS (FIU81_07530), cdhC (FIU81_00335).
(7) Xanthine => Urate. Xanthine + NAD+ + H2O <=> Urate + NADH + H+ (R02103, EC 1.17.1.4). Catalysed by xanthine dehydrogenase YagR molybdenum-binding subunit: xdhA3, xdhA1; xanthine dehydrogenase YagS FAD-binding subunit: hcrB2, hcrB1; xanthine dehydrogenase small subunit: coxS1; xanthine dehydrogenase large subunit: xdhA2; xanthine dehydrogenase YagT iron-sulfur-binding subunit: cutS, cdhC.

## Guanine ribonucleotide biosynthesis, IMP => GDP,GTP (module M00050, complete in this genome)
(1) IMP => Xanthosine 5'-phosphate. IMP + NAD+ + H2O <=> Xanthosine 5'-phosphate + NADH + H+ (R01130, EC 1.1.1.205). Catalysed by IMP dehydrogenase: guaB2 (FIU81_07960).
(2) Xanthosine 5'-phosphate => GMP. ATP + Xanthosine 5'-phosphate + Ammonia <=> AMP + Diphosphate + GMP (R01230, EC 6.3.5.2). Catalysed by GMP synthase (glutamine-hydrolysing): guaA2 (FIU81_09665), guaA1 (FIU81_07300). Alternatively: ATP + Xanthosine 5'-phosphate + L-Glutamine + H2O <=> AMP + Diphosphate + GMP + L-Glutamate (R01231, EC 6.3.5.2). Catalysed by GMP synthase (glutamine-hydrolysing): guaA2, guaA1.
(3) GMP <=> GDP. ATP + GMP <=> ADP + GDP (R00332, EC 2.7.4.8). Catalysed by guanylate kinase: gmk (FIU81_07075).
(4) GDP <=> GTP. ATP + GDP <=> ADP + GTP (R00330, EC 2.7.4.6). Catalysed by nucleoside-diphosphate kinase: ndk (FIU81_10610).

## Adenine ribonucleotide biosynthesis, IMP => ADP,ATP (module M00049, complete in this genome)
(1) IMP => N6-(1,2-Dicarboxyethyl)-AMP. GTP + IMP + L-Aspartate <=> GDP + Orthophosphate + N6-(1,2-Dicarboxyethyl)-AMP (R01135, EC 6.3.4.4). Catalysed by adenylosuccinate synthase: purA (FIU81_02040).
(2) N6-(1,2-Dicarboxyethyl)-AMP => AMP. N6-(1,2-Dicarboxyethyl)-AMP <=> Fumarate + AMP (R01083, EC 4.3.2.2). Catalysed by adenylosuccinate lyase: purB.
(3) AMP <=> ADP. ATP + AMP <=> 2 ADP (R00127, EC 2.7.4.3). Catalysed by adenylate kinase: adk (FIU81_03100).
(4) ADP <=> ATP. ATP + NDP <=> ADP + Nucleoside triphosphate (R00331, EC 2.7.4.6). Catalysed by nucleoside-diphosphate kinase: ndk.

## Guanine ribonucleotide degradation, GMP => Urate (module M00959, complete in this genome)
(1) GMP => Guanosine. GMP + H2O <=> Guanosine + Orthophosphate (R01227, EC 3.1.3.5). Catalysed by 5'/3'-nucleotidase: surE; 5'-nucleotidase / UDP-sugar diphosphatase: yfkN1.
(2) Guanosine <=> Guanine. Guanosine + Orthophosphate <=> Guanine + alpha-D-Ribose 1-phosphate (R02147, EC 2.4.2.1). Catalysed by purine-nucleoside phosphorylase: punA; purine-nucleoside/S-methyl-5'-thioadenosine phosphorylase / adenosine deaminase: yfiH.
(3) Guanine => Xanthine. Guanine + H2O <=> Xanthine + Ammonia (R01676, EC 3.5.4.3). Catalysed by guanine deaminase: guaD (FIU81_04710).
(4) Xanthine => Urate. Reaction R02103 (xdhA3, xdhA1, hcrB2, hcrB1, coxS1, xdhA2, cutS, cdhC), as in step 7 of module M00958.

## Deoxyribonucleotide biosynthesis, ADP/GDP/CDP/UDP => dATP/dGTP/dCTP/dUTP (module M00053, partly present)
(1) ADP => dADP. dADP + Thioredoxin disulfide + H2O <=> Thioredoxin + ADP (R02017, EC 1.17.4.1). Catalysed by ribonucleoside-diphosphate reductase alpha chain: nrdJ (FIU81_06970), nrdZ (FIU81_03545).
(2) dADP <=> dATP. ATP + dADP <=> ADP + dATP (R01137, EC 2.7.4.6). Catalysed by nucleoside-diphosphate kinase: ndk.
(3) New starting compound: GDP => dGDP. dGDP + Thioredoxin disulfide + H2O <=> GDP + Thioredoxin (R02019, EC 1.17.4.1). Catalysed by ribonucleoside-diphosphate reductase alpha chain: nrdJ, nrdZ.
(4) dGDP <=> dGTP. ATP + dGDP <=> ADP + dGTP (R01857, EC 2.7.4.6). Catalysed by nucleoside-diphosphate kinase: ndk.
(5) New starting compound: CDP => dCDP. dCDP + Thioredoxin disulfide + H2O <=> Thioredoxin + CDP (R02024, EC 1.17.4.1). Catalysed by ribonucleoside-diphosphate reductase alpha chain: nrdJ, nrdZ.
(6) dCDP => dCTP. ATP + dCDP <=> ADP + dCTP (R02326, EC 2.7.4.6). Catalysed by nucleoside-diphosphate kinase: ndk.
(7) New starting compound: UDP => dUDP. dUDP + Thioredoxin disulfide + H2O <=> Thioredoxin + UDP (R02018, EC 1.17.4.1). Catalysed by ribonucleoside-diphosphate reductase alpha chain: nrdJ, nrdZ.
(8) dUDP => dUTP. ATP + dUDP <=> ADP + dUTP (R02331, EC 2.7.4.6). Catalysed by nucleoside-diphosphate kinase: ndk.

## Further reactions
  5-Hydroxyisourate => 5-Hydroxy-2-oxo-4-ureido-2,5-dihydro-1H-imidazole-5-carboxylate. 5-Hydroxyisourate + H2O <=> 5-Hydroxy-2-oxo-4-ureido-2,5-dihydro-1H-imidazole-5-carboxylate (R06601, EC 3.5.2.17). Catalysed by 5-hydroxyisourate hydrolase: pucM (FIU81_03240).
  (S)-Allantoin <=> Allantoate. (S)-Allantoin + H2O <=> Allantoate (R02425, EC 3.5.2.5). Catalysed by allantoinase: pucL (FIU81_05610).
  D-Ribose 5-phosphate => 5-Phospho-alpha-D-ribose 1-diphosphate. ATP + D-Ribose 5-phosphate <=> AMP + 5-Phospho-alpha-D-ribose 1-diphosphate (R01049, EC 2.7.6.1). Catalysed by ribose-phosphate pyrophosphokinase: prs (FIU81_13195).
  1-(5'-Phosphoribosyl)-5-amino-4-imidazolecarboxamide <=> 5-Amino-4-imidazolecarboxyamide. 1-(5'-Phosphoribosyl)-5-amino-4-imidazolecarboxamide + Diphosphate <=> 5-Amino-4-imidazolecarboxyamide + 5-Phospho-alpha-D-ribose 1-diphosphate (R04378, EC 2.4.2.7). Catalysed by adenine phosphoribosyltransferase: apt (FIU81_11965).
  AMP => Adenine. AMP + H2O <=> Adenine + D-Ribose 5-phosphate (R00182, EC 3.2.2.4). Catalysed by AMP nucleosidase: amn (FIU81_14930).
  Adenine => Hypoxanthine. Adenine + H2O <=> Hypoxanthine + Ammonia (R01244, EC 3.5.4.2). Catalysed by adenine deaminase: ade (FIU81_11515).
  Hypoxanthine => IMP. IMP + Diphosphate <=> Hypoxanthine + 5-Phospho-alpha-D-ribose 1-diphosphate (R01132, EC 2.4.2.8). Catalysed by hypoxanthine phosphoribosyltransferase: hpt (FIU81_07855).
  Adenine <=> Deoxyadenosine. Deoxyadenosine + Orthophosphate <=> Adenine + 2-Deoxy-D-ribose 1-phosphate (R02557, EC 2.4.2.1). Catalysed by purine-nucleoside phosphorylase: punA.
  dAMP <=> dADP. ATP + dAMP <=> ADP + dADP (R01547, EC 2.7.4.3). Catalysed by adenylate kinase: adk.
  dAMP <=> Deoxyadenosine. dAMP + H2O <=> Deoxyadenosine + Orthophosphate (R02088, EC 3.1.3.5, 3.1.3.89). Catalysed by 5'/3'-nucleotidase: surE; 5'-nucleotidase: FIU81_15730; 5'-nucleotidase / UDP-sugar diphosphatase: yfkN1.
  Deoxyadenosine => Deoxyinosine. Deoxyadenosine + H2O <=> Deoxyinosine + Ammonia (R02556, EC 3.5.4.4). Catalysed by adenosine deaminase: FIU81_01355.
  Deoxyinosine <=> Hypoxanthine. Deoxyinosine + Orthophosphate <=> Hypoxanthine + 2-Deoxy-D-ribose 1-phosphate (R02748, EC 2.4.2.1). Catalysed by purine-nucleoside phosphorylase: punA.
  AMP <=> Adenine. AMP + Diphosphate <=> Adenine + 5-Phospho-alpha-D-ribose 1-diphosphate (R00190, EC 2.4.2.7). Catalysed by adenine phosphoribosyltransferase: apt.
  Adenosine <=> Adenine. Adenosine + Orthophosphate <=> Adenine + alpha-D-Ribose 1-phosphate (R01561, EC 2.4.2.1). Catalysed by purine-nucleoside phosphorylase: punA; purine-nucleoside/S-methyl-5'-thioadenosine phosphorylase / adenosine deaminase: yfiH.
  Xanthine => Xanthosine 5'-phosphate. Xanthosine 5'-phosphate + Diphosphate <=> Xanthine + 5-Phospho-alpha-D-ribose 1-diphosphate (R02142, EC 2.4.2.22, 2.4.2.8). Catalysed by hypoxanthine phosphoribosyltransferase: hpt; xanthine phosphoribosyltransferase: gpt (FIU81_06935).
  Xanthosine 5'-phosphate => Xanthosine. Xanthosine 5'-phosphate + H2O <=> Xanthosine + Orthophosphate (R02719, EC 3.1.3.5). Catalysed by 5'/3'-nucleotidase: surE; 5'-nucleotidase / UDP-sugar diphosphatase: yfkN1.
  Xanthosine <=> Xanthine. Xanthosine + Orthophosphate <=> Xanthine + alpha-D-Ribose 1-phosphate (R02297, EC 2.4.2.1). Catalysed by purine-nucleoside phosphorylase: punA.
  (S)-Ureidoglycine => (S)-Ureidoglycolate. (S)-Ureidoglycine + H2O <=> (S)-Ureidoglycolate + Ammonia (R05554, EC 3.5.3.26). Catalysed by (S)-ureidoglycine aminohydrolase: FIU81_12215.
  (S)-Ureidoglycolate <=> Urea + Glyoxylate. (S)-Ureidoglycolate <=> Glyoxylate + Urea (R00776, EC 4.3.2.3). Catalysed by ureidoglycolate lyase: allA (FIU81_05615).
  Urea => HCO3- + Ammonia. Urea + 2 H2O <=> HCO3- + 2 Ammonia (R13420, EC 3.5.1.5). Catalysed by urease subunit alpha: ureC1 (FIU81_05090); urease subunit beta: ureB (FIU81_05080); urease subunit gamma: ureA (FIU81_05070).
  ATP => AMP. ATP + H2O <=> AMP + Diphosphate (R00087, EC 3.6.1.9). Catalysed by nucleoside triphosphate diphosphatase: mazG (FIU81_10705).
  Guanine => GMP. GMP + Diphosphate <=> Guanine + 5-Phospho-alpha-D-ribose 1-diphosphate (R01229, EC 2.4.2.22, 2.4.2.8). Catalysed by hypoxanthine phosphoribosyltransferase: hpt; xanthine phosphoribosyltransferase: gpt.
  dGTP => dGMP. dGTP + H2O <=> dGMP + Diphosphate (R01855, EC 3.6.1.-). Catalysed by XTP/dITP diphosphohydrolase: FIU81_15905.
  dGMP <=> Deoxyguanosine. dGMP + H2O <=> Deoxyguanosine + Orthophosphate (R01968, EC 3.1.3.5, 3.1.3.89). Catalysed by 5'/3'-nucleotidase: surE; 5'-nucleotidase: FIU81_15730; 5'-nucleotidase / UDP-sugar diphosphatase: yfkN1.
  dGMP <=> dGDP. ATP + dGMP <=> ADP + dGDP (R02090, EC 2.7.4.8). Catalysed by guanylate kinase: gmk.
  N6-Succino-2-amino-2'-deoxyadenylate => dZMP. N6-Succino-2-amino-2'-deoxyadenylate <=> dZMP + Fumarate (R12851, EC 4.3.2.2). Catalysed by adenylosuccinate lyase: purB.
  dZMP => dZDP. dZMP + ATP <=> dZDP + ADP (R12852, EC 2.7.4.8). Catalysed by guanylate kinase: gmk.
  dZDP => dZTP. dZDP + ATP <=> dZTP + ADP (R12853, EC 2.7.4.6). Catalysed by nucleoside-diphosphate kinase: ndk.
  Deoxyguanosine <=> Guanine. Deoxyguanosine + Orthophosphate <=> Guanine + 2-Deoxy-D-ribose 1-phosphate (R01969, EC 2.4.2.1). Catalysed by purine-nucleoside phosphorylase: punA.
  dGTP => Deoxyguanosine. dGTP + H2O <=> Deoxyguanosine + Triphosphate (R01856, EC 3.1.5.1). Catalysed by dGTPase: dgt (FIU81_09765).
  GTP => GMP. GTP + H2O <=> GMP + Diphosphate (R00426, EC 3.6.1.9). Catalysed by nucleoside triphosphate diphosphatase: mazG.
  GTP => Guanosine 3'-diphosphate 5'-triphosphate. ATP + GTP <=> AMP + Guanosine 3'-diphosphate 5'-triphosphate (R00429, EC 2.7.6.5). Catalysed by GTP diphosphokinase / guanosine-3',5'-bis(diphosphate) 3'-diphosphatase: rsh (FIU81_02665).
  Guanosine 3'-diphosphate 5'-triphosphate <=> Guanosine 3',5'-bis(diphosphate). Guanosine 3'-diphosphate 5'-triphosphate + H2O <=> Guanosine 3',5'-bis(diphosphate) + Orthophosphate (R03409, EC 3.6.1.11, 3.6.1.40). Catalysed by exopolyphosphatase / guanosine-5'-triphosphate,3'-diphosphate pyrophosphatase: gppA1 (FIU81_09235), gppA2 (FIU81_11710).
  Guanosine 3',5'-bis(diphosphate) <=> GDP. Guanosine 3',5'-bis(diphosphate) + H2O <=> GDP + Diphosphate (R00336, EC 3.1.7.2). Catalysed by GTP diphosphokinase / guanosine-3',5'-bis(diphosphate) 3'-diphosphatase: rsh.
  IDP <=> ITP. ATP + IDP <=> ADP + ITP (R00722, EC 2.7.4.6). Catalysed by nucleoside-diphosphate kinase: ndk.
  ITP => IMP. ITP + H2O <=> IMP + Diphosphate (R00720, EC 3.6.1.66). Catalysed by XTP/dITP diphosphohydrolase: FIU81_15905; nucleoside triphosphate diphosphatase: mazG.
  ADP-ribose => D-Ribose 5-phosphate. ADP-ribose + H2O <=> AMP + D-Ribose 5-phosphate (R01054, EC 3.6.1.13, 3.6.1.-). Catalysed by ADP-ribose diphosphatase: nudF (FIU81_10845).
  alpha-D-Ribose 1-phosphate <=> D-Ribose 5-phosphate (R01057, EC 5.4.2.2, 5.4.2.7). Catalysed by phosphoglucomutase: pgm (FIU81_10945); phosphopentomutase: deoB (FIU81_01350).
  XTP => Xanthosine 5'-phosphate. XTP + H2O <=> Xanthosine 5'-phosphate + Diphosphate (R02720, EC 3.6.1.66). Catalysed by XTP/dITP diphosphohydrolase: FIU81_15905.
  dIDP <=> dITP. ATP + dIDP <=> ADP + dITP (R03530, EC 2.7.4.6). Catalysed by nucleoside-diphosphate kinase: ndk.
  dITP => 2'-Deoxyinosine 5'-phosphate. dITP + H2O <=> 2'-Deoxyinosine 5'-phosphate + Diphosphate (R03531, EC 3.6.1.66). Catalysed by XTP/dITP diphosphohydrolase: FIU81_15905.
  2',3'-Cyclic AMP => 3'-AMP. 2',3'-Cyclic AMP + H2O <=> 3'-AMP (R03537, EC 3.1.4.16). Catalysed by 2',3'-cyclic-nucleotide 2'-phosphodiesterase / 3'-nucleotidase: yfkN2 (FIU81_13630); 2',3'-cyclic-nucleotide 2'-phosphodiesterase: FIU81_04735.
  3'-AMP => Adenosine. 3'-AMP + H2O <=> Adenosine + Orthophosphate (R01562, EC 3.1.3.6). Catalysed by 2',3'-cyclic-nucleotide 2'-phosphodiesterase / 3'-nucleotidase: yfkN2; 5'/3'-nucleotidase: surE.
  2',3'-Cyclic GMP => Guanosine 3'-phosphate. 2',3'-Cyclic GMP + H2O <=> Guanosine 3'-phosphate (R05135, EC 3.1.4.16). Catalysed by 2',3'-cyclic-nucleotide 2'-phosphodiesterase / 3'-nucleotidase: yfkN2; 2',3'-cyclic-nucleotide 2'-phosphodiesterase: FIU81_04735.
  Guanosine 3'-phosphate => Guanosine. Guanosine 3'-phosphate + H2O <=> Guanosine + Orthophosphate (R02148, EC 3.1.3.6). Catalysed by 2',3'-cyclic-nucleotide 2'-phosphodiesterase / 3'-nucleotidase: yfkN2; 5'/3'-nucleotidase: surE.
  Sulfate => Adenylyl sulfate. ATP + Sulfate <=> Diphosphate + Adenylyl sulfate (R00529, EC 2.7.7.4). Catalysed by sulfate adenylyltransferase: sat_cysC (FIU81_04425).

## Modules complete in this genome
  De novo purine biosynthesis, PRPP + glutamine => IMP (M00048)
  Adenine ribonucleotide biosynthesis, IMP => ADP,ATP (M00049)
  Guanine ribonucleotide biosynthesis, IMP => GDP,GTP (M00050)
  PRPP biosynthesis, ribose-5P => PRPP (M00005)
  Guanine ribonucleotide degradation, GMP => Urate (M00959)
  Adenine ribonucleotide degradation, AMP => Urate (M00958)
